D-Glutamine and D-glutamate metabolism in Lactiplantibacillus plantarum WCFS1
Subsystem of Lactobacillus_plantarum_WCFS1_SEED_model (Waschina/gapseqEval), a genome-scale metabolic model of Lactiplantibacillus plantarum WCFS1. It holds 3 reactions and 2 genes.
The model file names no subsystems; reactions are grouped by the subsystem or pathway that their identifiers have in BiGG, VMH, KEGG or MetaCyc, so a group may be only a fragment of its pathway.

1. glutamate racemase, EC 5.1.1.3
   L-Glutamate ⇌ D-Glutamate  (cytosol_0)
   Genes: fig|220668.9.peg.1919 or fig|220668.9.peg.1847

2. UDP-N-acetylmuramoyl-L-alanine:D-glutamate ligase(ADP-forming), EC 6.3.2.9
   D-Glutamate + ATP + UDP-N-acetylmuramoyl-L-alanine → UDP-N-acetylmuramoyl-L-alanyl-D-glutamate + ADP + H+ + Phosphate  (cytosol_0)
   Genes: unknown gene

3. UDP-N-acetylmuramate:L-alanine ligase (ADP-forming), EC 6.3.2.8
   UDP-MurNAc + ATP + L-Alanine → Phosphate + UDP-N-acetylmuramoyl-L-alanine + H+ + ADP  (cytosol_0)
   Genes: unknown gene

Genes: fig|220668.9.peg.1919, fig|220668.9.peg.1847